Aminobenzoate degradation in Gardnerella vaginalis 284V
Subsystem of 698950.3 (emmamglass/bacterialvaginosis_interactions), a genome-scale metabolic model of Gardnerella vaginalis 284V. It holds 4 reactions and 4 genes.
The model file names no subsystems; reactions are grouped by the subsystem or pathway that their identifiers have in BiGG, VMH, KEGG or MetaCyc, so a group may be only a fragment of its pathway.
Identifiers like lagg:B0E33_10030 are KEGG genes, often of other species, which seem to stand in for this genome's matching genes.

1. Acylamide aminohydrolase (rxn03869_c), EC 3.5.1.4
   Benzamide + H2O -> Benzoate + NH3  (cytosol)
   Genes: lagg:B0E33_10030 or vei:Veis_0353

2. nitrosobenzene:NADP+ oxidoreductase (rxn31962_c), EC 1.7.1.-
   Nitrobenzol + NADPH + H+ <-> Nitrosobenzene + H2O + NADP  (cytosol)
   Genes: ag:AAK26512

3. hydroxylaminobenzene:NADP+ oxidoreductase (rxn32220_c), EC 1.7.1.-
   NADPH + H+ + Nitrosobenzene <-> N-Hydroxyarylamine + NADP  (cytosol)
   Genes: ag:AAK26512

4. vanillin:NAD oxidoreductase (rxn03969_c), EC 1.2.1.67
   Vanillin + H2O + NAD <-> Vanillate + NADH + 2 H+  (cytosol)
   Genes: phr:C6569_00880